One subsystem of 16bestgem Phytophthora infestans, a genome-scale metabolic model of Phytophthora infestans: 3 reactions and 6 genes.

1. Uroporphyrinogen-III carboxy-lyase
   uroporphyrinogen-III + 4 H+ => coproporphyrinogen III + 4 CO2  (cytosol)
   Genes: (PITG_12933T0 and PITG_12930T0) or (PITG_00566T0)

2. Coproporphyrinogen:oxygen oxidoreductase(decarboxylating)
   coproporphyrinogen III + dioxygen + 2 H+ => protoporphyrinogen IX + 2 CO2 + 2 H2O  (cytosol)
   Genes: PITG_18296T0 and PITG_18298T0

3. Protoporphyrinogen-IX:oxygen oxidoreductase
   protoporphyrinogen IX + 3 dioxygen => protoporphyrin IX + 3 hydrogen peroxide  (cytosol)
   Genes: PITG_01514T0

Genes: PITG_01514T0, PITG_18296T0, PITG_18298T0, PITG_12933T0, PITG_12930T0, PITG_00566T0

Subsystem: 3,8-divinyl-chlorophyllide a biosynthesis III (aerobic, light independent)